Path2Models BMID000000140775: Folate biosynthesis
Organism: Clostridium difficile (strain CD196)
23 reactions and 21 genes.
The model assigns no subsystems; reactions are grouped by the KEGG pathway of their KEGG reaction, so a group may be only a fragment of its pathway. Arrows are two-way because the pipeline did not curate directions.

1. dihydrofolate:NAD+ oxidoreductase, EC 1.5.1.3
   H(+) + NADH(2-) + folate <=> dihydrofolate(2-) + NAD(+)  (intracellular)
   Genes: CD196_0056

2. 5,6,7,8-tetrahydrofolate:NAD+ oxidoreductase, EC 1.5.1.3
   H(+) + NADH(2-) + dihydrofolate(2-) <=> (6S)-5,6,7,8-tetrahydrofolate + NAD(+)  (intracellular)
   Genes: CD196_0056

3. 5,6,7,8-tetrahydrofolate:NAD+ oxidoreductase, EC 1.5.1.3
   2 H(+) + 2 NADH(2-) + folate <=> (6S)-5,6,7,8-tetrahydrofolate + 2 NAD(+)  (intracellular)
   Genes: CD196_0056

4. 5,6,7,8-tetrahydrofolate:NADP+ oxidoreductase, EC 1.5.1.3
   H(+) + dihydrofolate(2-) + NADPH <=> NADP(+) + (6S)-5,6,7,8-tetrahydrofolate  (intracellular)
   Genes: CD196_0056 or MetaCyc_GJED_106_MONOMER

5. dihydrofolate:NADP+ oxidoreductase, EC 1.5.1.3
   H(+) + NADPH + folate <=> dihydrofolate(2-) + NADP(+)  (intracellular)
   Genes: CD196_0056

6. 7,8-dihydropteroate:L-glutamate ligase (ADP-forming), EC 6.3.2.12, 6.3.2.17
   H(+) + dihydrofolate(2-) + ADP + phosphate <=> ATP + L-glutamate + 7,8-dihydropteroate  (intracellular)
   Genes: CD196_3065 or MetaCyc_GJED_3154_MONOMER

7. 2-amino-4-hydroxy-6-hydroxymethyl-7,8-dihydropteridine-diphosphate:4-aminobenzoate 2-amino-4-hydroxydihydropteridine-6-methenyltransferase, EC 2.5.1.15
   2-Amino-4-hydroxy-6-hydroxymethyl-7,8-dihydropteridine diphosphate + 4-aminobenzoate <=> diphosphate(3-) + 7,8-dihydropteroate  (intracellular)
   Genes: CD196_1322 or MetaCyc_GJED_1407_MONOMER

8. 2-amino-4-hydroxy-6-hydroxymethyl-7,8-dihydropteridine:4-aminobenzoate 2-amino-4-hydroxydihydropteridine-6-methenyltransferase, EC 2.5.1.15
   H2O + 7,8-dihydropteroate <=> 4-aminobenzoate + 2-amino-6-(hydroxymethyl)-7,8-dihydropteridin-4-ol  (intracellular)
   Genes: CD196_1322

9. ATP:2-amino-4-hydroxy-6-hydroxymethyl-7,8-dihydropteridine 6'-pyrophosphotransferase, EC 2.7.6.3
   H(+) + 2-Amino-4-hydroxy-6-hydroxymethyl-7,8-dihydropteridine diphosphate + AMP <=> ATP + 2-amino-6-(hydroxymethyl)-7,8-dihydropteridin-4-ol  (intracellular)
   Genes: CD196_1324 or MetaCyc_GJED_1409_MONOMER

10. 2-amino-4-hydroxy-6-(D-erythro-1,2,3-trihydroxypropyl)-7,8-dihydropteridine glycolaldehyde-lyase, EC 4.1.2.25
   7,8-dihydroneopterin <=> glycolaldehyde + 2-amino-6-(hydroxymethyl)-7,8-dihydropteridin-4-ol  (intracellular)
   Genes: CD196_1323 or MetaCyc_GJED_1408_MONOMER

11. 4-amino-4-deoxychorismate pyruvate-lyase, EC 4.1.3.38
   H(+) + pyruvate + 4-aminobenzoate <=> 4-amino-4-deoxychorismate(1-)  (intracellular)
   Genes: CD196_1319 or MetaCyc_GJED_1404_MONOMER

12. chorismate:L-glutamine aminotransferase, EC 2.6.1.85
   chorismate(2-) + L-glutamine zwitterion <=> 4-amino-4-deoxychorismate(1-) + L-glutamate  (intracellular)
   Genes: CD196_1317 or CD196_1318 or MetaCyc_GJED_1134_MONOMER or MetaCyc_GJED_1402_MONOMER or MetaCyc_GJED_1403_MONOMER or MetaCyc_GJED_2975_MONOMER

13. Tetrahydrofolyl-[Glu](n):L-glutamate gamma-ligase (ADP-forming), EC 6.3.2.17
   Tetrahydrofolyl-[Glu](n) + ATP + L-glutamate <=> Tetrahydrofolyl-[Glu](n) + ADP + phosphate  (intracellular)
   Genes: CD196_3065

14. Tetrahydrofolate:L-glutamate gamma-ligase (ADP-forming), EC 6.3.2.17
   ATP + (6S)-5,6,7,8-tetrahydrofolate + L-glutamate <=> a tetrahydrofolate-glutamate + ADP + phosphate  (intracellular)
   Genes: CD196_3065

15. GTP 8,9-lyase (cyclic pyranopterin monophosphate-forming), EC 4.1.99.18
   H2O + GTP <=> diphosphate(3-) + cyclic pyranopterin monophosphate hydrate  (intracellular)
   Genes: CD196_1637 or CD196_1638

16. R04638, EC 3.6.1.-, 3.6.1.n4
   H2O + 7,8-dihydroneopterin 3'-triphosphate(4-) <=> H(+) + diphosphate(3-) + 7,8-dihydroneopterin 3'-phosphate(2-)  (intracellular)

17. R04621, EC 3.6.1.-
   phosphate + 7,8-dihydroneopterin <=> 7,8-dihydroneopterin 3'-phosphate(2-) + H2O  (intracellular)

18. 5,6,7,8-tetrahydrofolate:NADP+ oxidoreductase, EC 1.5.1.3
   2 H(+) + 2 NADPH + folate <=> 2 NADP(+) + (6S)-5,6,7,8-tetrahydrofolate  (intracellular)
   Genes: CD196_0056

19. 7-aminomethyl-7-carbaguanine:NADP+ oxidoreductase, EC 1.7.1.13
   3 H(+) + 7-cyano-7-deazaguanine + 2 NADPH <=> 7-ammoniomethyl-7-deazaguanine + 2 NADP(+)  (intracellular)

20. 2-Amino-4-hydroxy-6-(erythro-1,2,3-trihydroxypropyl) dihydropteridine triphosphate hydrolase, EC 3.5.4.16
   H(+) + H2O + 7,8-dihydroneopterin 3'-triphosphate(4-) <=> 2,5-Diamino-6-(5'-triphosphoryl-3',4'-trihydroxy-2'-oxopentyl)- amino-4-oxopyrimidine  (intracellular)
   Genes: CD196_1321

21. 2,5-Diaminopyrimidine nucleoside triphosphate mutase, EC 3.5.4.16
   H(+) + triaminopyrimidine triphosphate <=> 2,5-Diamino-6-(5'-triphosphoryl-3',4'-trihydroxy-2'-oxopentyl)- amino-4-oxopyrimidine  (intracellular)
   Genes: CD196_1321

22. GTP 8,9-hydrolase, EC 3.5.4.16
   H(+) + H2O + GTP <=> Formamidopyrimidine nucleoside triphosphate  (intracellular)
   Genes: CD196_1321

23. formamidopyrimidine nucleoside triphosphate amidohydrolase, EC 3.5.4.16
   H2O + Formamidopyrimidine nucleoside triphosphate <=> 2 H(+) + formate + triaminopyrimidine triphosphate  (intracellular)
   Genes: CD196_1321

Genes: CD196_0056, MetaCyc_GJED_106_MONOMER, CD196_1317, CD196_1318, MetaCyc_GJED_1134_MONOMER, MetaCyc_GJED_1402_MONOMER, MetaCyc_GJED_1403_MONOMER, MetaCyc_GJED_2975_MONOMER, CD196_1319, MetaCyc_GJED_1404_MONOMER, CD196_3065, MetaCyc_GJED_3154_MONOMER, CD196_1322, MetaCyc_GJED_1407_MONOMER, CD196_1324, MetaCyc_GJED_1409_MONOMER, CD196_1323, MetaCyc_GJED_1408_MONOMER, CD196_1321, CD196_1637, CD196_1638